Organism: Mus musculus
Category: Metabolic
Propagated by homology from PW040017

## Summary
A triglyceride (TG, triacylglycerol, TAG, or triacylglyceride) is an ester derived from glycerol and three fatty acids. Triglycerides are the main constituents of body fat in humans and other animals, as well as vegetable fat. They are also present in the blood to enable the bidirectional transference of adipose fat and blood glucose from the liver, and are a major component of human skin oils. (Wikipedia) De novo biosynthesis of triglycerides is also known as the phosphatidic acid pathway, and it is mainly associated with the liver and adipose tissue. All membrane-localized enzymes are coloured dark green in the image. First, dihydroxyacetone phosphate (or glycerone phosphate) from glycolysis is used by the cytosolic enzyme glycerol-3-phosphate dehydrogenase [NAD(+)] to synthesize sn-glycerol 3-phosphate. Second, the mitochondrial outer membrane enzyme glycerol-3-phosphate acyltransferase esterifies an acyl-group to the sn-1 position of sn-glycerol 3-phosphate to form 1-acyl-sn-glycerol 3-phosphate (lysophosphatidic acid or LPA). The next three steps are localized to the endoplasmic reticulum membrane. The enzyme 1-acyl-sn-glycerol-3-phosphate acyltransferase converts LPA into phosphatidic acid (1,2-diacyl-sn-glycerol 3-phosphate) by esterifying an acyl-group to the sn-2 position of the glycerol backbone. Next, magnesium-dependent phosphatidate phosphatase catalyzes the conversion of phosphatidic acid into diacylglycerol. Last, the enzyme diacylglycerol O-acyltransferase synthesizes triacylglycerol from diacylglycerol and a fatty acyl-CoA.

## Proteins
Glycerol-3-phosphate dehydrogenase [NAD(+)], cytoplasmic (Gpd1, P13707)

## Metabolites
Anteisopentacosanoyl-CoA; Anteisotridecanoyl-CoA; Coenzyme A; DG(a-25:0/a-13:0/0:0); Dihydroxyacetone phosphate; Glycerol 3-phosphate; Hydrogen Ion; Lauroyl-CoA; LysoPA(a-25:0/0:0); NAD; NADH; PA(a-25:0/a-13:0); Phosphate; TG(a-25:0/a-13:0/12:0); Water

## Reactions among these elements
1. Dihydroxyacetone phosphate + NADH => Glycerol 3-phosphate + NAD; catalyst: Glycerol-3-phosphate dehydrogenase [NAD(+)], cytoplasmic (Gpd1)
2. Anteisopentacosanoyl-CoA + Glycerol 3-phosphate => Coenzyme A + LysoPA(a-25:0/0:0); catalyst: Glycerol-3-phosphate acyltransferase (Gpam)
3. LysoPA(a-25:0/0:0) + Anteisotridecanoyl-CoA => Coenzyme A + PA(a-25:0/a-13:0); catalyst: 1-Acyl-sn-glycerol-3-phosphate acyltransferase (Agpat2)
4. PA(a-25:0/a-13:0) + Water => DG(a-25:0/a-13:0/0:0) + Phosphate; catalyst: Phosphatidate phosphatase (Lpin1)
5. DG(a-25:0/a-13:0/0:0) + Lauroyl-CoA => TG(a-25:0/a-13:0/12:0) + Coenzyme A; catalyst: Diacylglycerol O-acyltransferase

Pathway: De Novo Triacylglycerol Biosynthesis TG(a-25:0/a-13:0/12:0) (PW148637)